One subsystem of Reduced_model_CF_ZeLa_P4_Bio145 (LewisLabUCSD/iCHO3K), a genome-scale metabolic model of an organism or community that the file does not name: 9 reactions and 20 genes.

reaction | equation | compartment | EC | gene rule | PMID
1-acylglycerol-3-phosphate O-acyltransferase 1 | rtotal2coa c + lysophosphatidic acid → coenzyme a + phosphatidate(2-) | cytosol | - | Agpat1 or Agpat2 or Agpat3 or Agpat4 or Agpat5 or Gpat4 | -
phosphatidic acid phosphatase | h2o + phosphatidate(2-) → phosphate + Diacylglycerol | cytosol | - | Plpp3 or Plpp1 or Plpp2 or Plpp5 | -
diacylglycerol acyltransferase | Diacylglycerol + rtotal3coa c → coenzyme a + triglyceride | cytosol | - | Dgat2 or Dgat1 | -
Triacylglycerol Lipase | h2o + triglyceride → proton + Diacylglycerol + r total 3 position | cytosol | - | Lpl or Pnpla3 or Pnpla2 | -
lipase | h2o + Diacylglycerol → proton + monoacylglycerol 2 + rtotal c | cytosol | - | Lipe | -
Acylglycerol Lipase | h2o + monoacylglycerol 2 → proton + glycerol + r total 2 position | cytosol | - | Lipe | -
Glyceraldehyde oxidoreductase (NADP) | nicotinamide adenine dinucleotide phosphate + glycerol ⇌ proton + nicotinamide adenine dinucleotide phosphate - reduced + d-glyceraldehyde | cytosol | - | Akr1a1 or Akr1b1 or Akr1b8 | -
dihydroxyacetone phosphate acyltransferase | dihydroxyacetone phosphate + rtotalcoa c → coenzyme a + Dihydroxyacetone phosphate acyl ester | cytosol | - | Gnpat | -
Triacylglycerol Lipase, extracellular | h2o + triglyceride → proton + Diacylglycerol + r total 3 position | extracellular space | - | Lpl or Lipe | -

Subsystem: GLYCEROLIPID METABOLISM